De Novo Triacylglycerol Biosynthesis TG(20:4(5Z,8Z,11Z,14Z)/20:2(11Z,14Z)/20:5(5Z,8Z,11Z,14Z,17Z)) (SMP0160776)

Organism: Bos taurus
Category: Metabolite Pathway / Metabolic
Propagated by homology from SMP0035267

Summary
A triglyceride (TG, triacylglycerol, TAG, or triacylglyceride) is an ester derived from glycerol and three fatty acids. Triglycerides are the main constituents of body fat in humans and other animals, as well as vegetable fat. They are also present in the blood to enable the bidirectional transference of adipose fat and blood glucose from the liver, and are a major component of human skin oils. (Wikipedia) De novo biosynthesis of triglycerides is also known as the phosphatidic acid pathway, and it is mainly associated with the liver and adipose tissue. All membrane-localized enzymes are coloured dark green in the image. First, dihydroxyacetone phosphate (or glycerone phosphate) from glycolysis is used by the cytosolic enzyme glycerol-3-phosphate dehydrogenase [NAD(+)] to synthesize sn-glycerol 3-phosphate. Second, the mitochondrial outer membrane enzyme glycerol-3-phosphate acyltransferase esterifies an acyl-group to the sn-1 position of sn-glycerol 3-phosphate to form 1-acyl-sn-glycerol 3-phosphate (lysophosphatidic acid or LPA). The next three steps are localized to the endoplasmic reticulum membrane. The enzyme 1-acyl-sn-glycerol-3-phosphate acyltransferase converts LPA into phosphatidic acid (1,2-diacyl-sn-glycerol 3-phosphate) by esterifying an acyl-group to the sn-2 position of the glycerol backbone. Next, magnesium-dependent phosphatidate phosphatase catalyzes the conversion of phosphatidic acid into diacylglycerol. Last, the enzyme diacylglycerol O-acyltransferase synthesizes triacylglycerol from diacylglycerol and a fatty acyl-CoA.

Reactions among these elements
1. Dihydroxyacetone phosphate + NADH => Glycerol 3-phosphate + NAD; catalyst: Glycerol-3-phosphate dehydrogenase [NAD(+)], cytoplasmic (GPD1)
2. Arachidonyl-CoA + Glycerol 3-phosphate => Coenzyme A + LysoPA(20:4(5Z,8Z,11Z,14Z)/0:0); catalyst: Glycerol-3-phosphate acyltransferase (GNPAT)
3. LysoPA(20:4(5Z,8Z,11Z,14Z)/0:0) + Eicosadienoyl-CoA => Coenzyme A + PA(20:4(5Z,8Z,11Z,14Z)/20:2(11Z,14Z)); catalyst: 1-Acyl-sn-glycerol-3-phosphate acyltransferase
4. PA(20:4(5Z,8Z,11Z,14Z)/20:2(11Z,14Z)) + Water => DG(20:4(5Z,8Z,11Z,14Z)/20:2(11Z,14Z)/0:0) + Phosphate; catalyst: Phosphatidate phosphatase
5. DG(20:4(5Z,8Z,11Z,14Z)/20:2(11Z,14Z)/0:0) + Eicosapentaenoyl-CoA => TG(20:4(5Z,8Z,11Z,14Z)/20:2(11Z,14Z)/20:5(5Z,8Z,11Z,14Z,17Z)) + Coenzyme A; catalyst: Diacylglycerol O-acyltransferase

Proteins
Glycerol-3-phosphate dehydrogenase [NAD(+)], cytoplasmic (GPD1, Q5EA88)

Metabolites
Arachidonyl-CoA; Coenzyme A; DG(20:4(5Z,8Z,11Z,14Z)/20:2(11Z,14Z)/0:0); Dihydroxyacetone phosphate; Eicosadienoyl-CoA; Eicosapentaenoyl-CoA; Glycerol 3-phosphate; Hydrogen Ion; LysoPA(20:4(5Z,8Z,11Z,14Z)/0:0); NAD; NADH; PA(20:4(5Z,8Z,11Z,14Z)/20:2(11Z,14Z)); Phosphate; TG(20:4(5Z,8Z,11Z,14Z)/20:2(11Z,14Z)/20:5(5Z,8Z,11Z,14Z,17Z)); Water

References
PMID 16305752, PMID 16276094, PMID 11860120, PMID 19393038, PMID 11827942, PMID 12077321